Transport, periplasmatic in Escherichia coli BCE034 MS 14 (part 3 of 6)
Subsystem of AGORA2 Escherichia coli BCE034 MS 14, a genome-scale metabolic model of Escherichia coli BCE034 MS 14, version 2.01. It holds 1158 reactions.

377. cytosine transport in via proton symport, periplasmatic (CSNt2pp)
   cytosine [periplasm] + H+ [periplasm] -> cytosine [cytosol] + H+ [cytosol]

378. crotonobetaine diffusion extracellular to periplasm (CTBTtex)
   crotonobetaine [extracellular space] <-> crotonobetaine [periplasm]

379. Crotonobetaine transport, periplasmatic (CTBTtpp)
   crotonobetaine [cytosol] -> crotonobetaine [periplasm]

380. Cu2+ diffusion extracellular to periplasm (CU2tex)
   Cu2+ [extracellular space] <-> Cu2+ [periplasm]

381. Copper transport via ABC system, periplasmatic (Cuabcpp)
   ATP [cytosol] + Cu2+ [periplasm] + H2O [cytosol] -> ADP [cytosol] + Cu2+ [cytosol] + H+ [cytosol] + phosphate [cytosol]

382. Copper export via ATPase, periplasmatic (Cut1pp)
   ATP [cytosol] + Cu2+ [cytosol] + H2O [cytosol] -> ADP [cytosol] + Cu2+ [periplasm] + H+ [cytosol] + phosphate [cytosol]

383. cerivastatin-M1-glucuronide diffusion extracellular to periplasm (CVM1GLUCtex)
   cerivastatin-M1-glucuronide [extracellular space] <-> cerivastatin-M1-glucuronide [periplasm]

384. Glucuronate transport in via proton symport cerivastatin-M1-glucuronide, periplasmatic (CVM1GLUCt2pp)
   cerivastatin-M1-glucuronide [periplasm] + H+ [periplasm] -> cerivastatin-M1-glucuronide [cytosol] + H+ [cytosol]

385. cerivastatin-M23-glucuronide diffusion extracellular to periplasm (CVM23GLUCtex)
   cerivastatin-M23-glucuronide [extracellular space] <-> cerivastatin-M23-glucuronide [periplasm]

386. Glucuronate transport in via proton symport cerivastatin-M23-glucuronide, periplasmatic (CVM23GLUCt2pp)
   cerivastatin-M23-glucuronide [periplasm] + H+ [periplasm] -> cerivastatin-M23-glucuronide [cytosol] + H+ [cytosol]

387. Cyanate diffusion extracellular to periplasm (CYNTtex)
   Cyanate [extracellular space] <-> Cyanate [periplasm]

388. Cyanate transport via proton symport, periplasmatic (CYNTt2pp)
   Cyanate [periplasm] + H+ [periplasm] -> Cyanate [cytosol] + H+ [cytosol]

389. Cytidine diffusion extracellular to periplasm (CYTDtex)
   Cytidine [extracellular space] <-> Cytidine [periplasm]

390. cytidine transport in via proton symport, periplasmatic (CYTDt2pp)
   Cytidine [periplasm] + H+ [periplasm] -> Cytidine [cytosol] + H+ [cytosol]

391. Cytidine Transport in via Sodium Symport, periplasmatic (CYTDt4pp)
   Cytidine [periplasm] + Sodium [periplasm] -> Cytidine [cytosol] + Sodium [cytosol]

392. Clonazepam diffusion extracellular to periplasm (CZPtex)
   Clonazepam [extracellular space] <-> Clonazepam [periplasm]

393. Deaminated Amiodarone Glucuronide (M14) diffusion extracellular to periplasm (DAA_GLCtex)
   Deaminated Amiodarone Glucuronide (M14) [extracellular space] <-> Deaminated Amiodarone Glucuronide (M14) [periplasm]

394. Glucuronate transport in via proton symport Deaminated Amiodarone Glucuronide (M14), periplasmatic (DAA_GLCt2pp)
   Deaminated Amiodarone Glucuronide (M14) [periplasm] + H+ [periplasm] -> Deaminated Amiodarone Glucuronide (M14) [cytosol] + H+ [cytosol]

395. beta-glucuronidase reaction product export Deaminated Amiodarone (M5), periplasmatic (DAAtepp)
   Deaminated Amiodarone (M5) [cytosol] -> Deaminated Amiodarone (M5) [periplasm]

396. Deaminated Amiodarone (M5) diffusion extracellular to periplasm (DAAtex)
   Deaminated Amiodarone (M5) [extracellular space] <-> Deaminated Amiodarone (M5) [periplasm]

397. 2-deoxyadenosine diffusion extracellular to periplasm (DAD_2tex)
   2-deoxyadenosine [extracellular space] <-> 2-deoxyadenosine [periplasm]

398. deoxyadenosine transport in via proton symport reversible, periplasmatic (DADNt2rpp)
   2-deoxyadenosine [periplasm] + H+ [periplasm] <-> 2-deoxyadenosine [cytosol] + H+ [cytosol]

399. Diclofenac Acyl Glucuronide diffusion extracellular to periplasm (DCF_GLCtex)
   Diclofenac Acyl Glucuronide [extracellular space] <-> Diclofenac Acyl Glucuronide [periplasm]

400. Glucuronate transport in via proton symport Diclofenac Acyl Glucuronide, periplasmatic (DCF_GLCt2pp)
   Diclofenac Acyl Glucuronide [periplasm] + H+ [periplasm] -> Diclofenac Acyl Glucuronide [cytosol] + H+ [cytosol]

401. beta-glucuronidase reaction product export Diclofenac, periplasmatic (DCFtepp)
   Diclofenac [cytosol] -> Diclofenac [periplasm]

402. Diclofenac diffusion extracellular to periplasm (DCFtex)
   Diclofenac [extracellular space] <-> Diclofenac [periplasm]

403. deoxycholic acid diffusion extracellular to periplasm (DCHACtex)
   deoxycholic acid [extracellular space] <-> deoxycholic acid [periplasm]

404. Deoxycytidine diffusion extracellular to periplasm (DCYTtex)
   Deoxycytidine [extracellular space] <-> Deoxycytidine [periplasm]

405. deoxycytidine transport in via proton symport reversible, periplasmatic (DCYTt2rpp)
   Deoxycytidine [periplasm] + H+ [periplasm] <-> Deoxycytidine [cytosol] + H+ [cytosol]

406. Di-N-Desethylamiodarone Glucuronide Conjugate (DDEA_Glc)  diffusion extracellular to periplasm (DDEA_GLCtex)
   Di-N-Desethylamiodarone Glucuronide Conjugate (DDEA_Glc) [extracellular space] <-> Di-N-Desethylamiodarone Glucuronide Conjugate (DDEA_Glc) [periplasm]

407. Glucuronate transport in via proton symport Di-N-Desethylamiodarone Glucuronide Conjugate (DDEA_Glc), periplasmatic (DDEA_GLCt2pp)
   Di-N-Desethylamiodarone Glucuronide Conjugate (DDEA_Glc) [periplasm] + H+ [periplasm] -> Di-N-Desethylamiodarone Glucuronide Conjugate (DDEA_Glc) [cytosol] + H+ [cytosol]

408. beta-glucuronidase reaction product export Di-N-Desethylamiodarone (DDEA), periplasmatic (DDEAtepp)
   Di-N-Desethylamiodarone (DDEA) [cytosol] -> Di-N-Desethylamiodarone (DDEA) [periplasm]

409. Di-N-Desethylamiodarone (DDEA)  diffusion extracellular to periplasm (DDEAtex)
   Di-N-Desethylamiodarone (DDEA) [extracellular space] <-> Di-N-Desethylamiodarone (DDEA) [periplasm]

410. Desmethylastemozole Glucuronide diffusion extracellular to periplasm (DES_ASTZL_GLCtex)
   Desmethylastemozole Glucuronide [extracellular space] <-> Desmethylastemozole Glucuronide [periplasm]

411. Glucuronate transport in via proton symport Desmethylastemozole Glucuronide, periplasmatic (DES_ASTZL_GLCt2pp)
   Desmethylastemozole Glucuronide [periplasm] + H+ [periplasm] -> Desmethylastemozole Glucuronide [cytosol] + H+ [cytosol]

412. beta-glucuronidase reaction product export Desmethylastemizole, periplasmatic (DES_ASTZLtepp)
   Desmethylastemizole [cytosol] -> Desmethylastemizole [periplasm]

413. Desmethylastemizole diffusion extracellular to periplasm (DES_ASTZLtex)
   Desmethylastemizole [extracellular space] <-> Desmethylastemizole [periplasm]

414. Gemcitabine diffusion extracellular to periplasm (DFDCYTDtex)
   Gemcitabine [extracellular space] <-> Gemcitabine [periplasm]

415. Cytidine Deaminase (Gemcitabine), periplasmatic (DFDCYTDDepp)
   Gemcitabine + H2O + H+ -> 2,2-Difluorodeoxyuridine + Ammonium  (periplasm)

416. 2,2-Difluorodeoxyuridine diffusion extracellular to periplasm (DFDURItex)
   2,2-Difluorodeoxyuridine [extracellular space] <-> 2,2-Difluorodeoxyuridine [periplasm]

417. glycochenodeoxycholate diffusion extracellular to periplasm (DGCHOLtex)
   glycochenodeoxycholate [extracellular space] <-> glycochenodeoxycholate [periplasm]

418. Deoxyguanosine diffusion extracellular to periplasm (DGSNtex)
   Deoxyguanosine [extracellular space] <-> Deoxyguanosine [periplasm]

419. deoxyguanosine transport in via proton symport, periplasmatic (DGSNt2pp)
   Deoxyguanosine [periplasm] + H+ [periplasm] -> Deoxyguanosine [cytosol] + H+ [cytosol]

420. 5,6-Dihydro-5-fluorouracil diffusion extracellular to periplasm (DH5FURAtex)
   5,6-Dihydro-5-fluorouracil [extracellular space] <-> 5,6-Dihydro-5-fluorouracil [periplasm]

421. 5,6-Dihydro 5-Fluoro Uracil Transport via Faciliated Diffusion, periplasmatic (DH5FURAtpp)
   5,6-Dihydro-5-fluorouracil [periplasm] <-> 5,6-Dihydro-5-fluorouracil [cytosol]

422. 2,3-dihydroxicinnamic acid diffusion extracellular to periplasm (DHCINNMtex)
   2,3-dihydroxicinnamic acid [extracellular space] <-> 2,3-dihydroxicinnamic acid [periplasm]

423. 2,3-dihydroxicinnamic acid transport in via proton symport reversible, periplasmatic (DHCINNMt2rpp)
   2,3-dihydroxicinnamic acid [periplasm] + H+ [periplasm] <-> 2,3-dihydroxicinnamic acid [cytosol] + H+ [cytosol]

424. 3-(2,3-Dihydroxyphenyl)propanoate diffusion extracellular to periplasm (DHPPPNtex)
   3-(2,3-Dihydroxyphenyl)propanoate [extracellular space] <-> 3-(2,3-Dihydroxyphenyl)propanoate [periplasm]

425. 3-(2,3-Dihydroxyphenyl)propanoate transport in via proton symport reversible, periplasmatic (DHPPPNt2rpp)
   3-(2,3-Dihydroxyphenyl)propanoate [periplasm] + H+ [periplasm] <-> 3-(2,3-Dihydroxyphenyl)propanoate [cytosol] + H+ [cytosol]

426. Digoxin 16-Glucuronide diffusion extracellular to periplasm (DIGOXIN_GLCtex)
   Digoxin 16-Glucuronide [extracellular space] <-> Digoxin 16-Glucuronide [periplasm]

427. Glucuronate transport in via proton symport Digoxin 16-Glucuronide, periplasmatic (DIGOXIN_GLCt2pp)
   Digoxin 16-Glucuronide [periplasm] + H+ [periplasm] -> Digoxin 16-Glucuronide [cytosol] + H+ [cytosol]

428. beta-glucuronidase reaction product export Digoxin, periplasmatic (DIGOXINtepp)
   Digoxin [cytosol] -> Digoxin [periplasm]

429. Digoxin diffusion extracellular to periplasm (DIGOXINtex)
   Digoxin [extracellular space] <-> Digoxin [periplasm]

430. Deoxyinosine diffusion extracellular to periplasm (DINtex)
   Deoxyinosine [extracellular space] <-> Deoxyinosine [periplasm]

431. deoxyinosine transport in via proton symport, periplasmatic (DINSt2pp)
   Deoxyinosine [periplasm] + H+ [periplasm] -> Deoxyinosine [cytosol] + H+ [cytosol]

432. Deleobuvir Glucuronide diffusion extracellular to periplasm (DLB_GLCtex)
   Deleobuvir Glucuronide [extracellular space] <-> Deleobuvir Glucuronide [periplasm]

433. Glucuronate transport in via proton symport Deleobuvir Glucuronide, periplasmatic (DLB_GLCt2pp)
   Deleobuvir Glucuronide [periplasm] + H+ [periplasm] -> Deleobuvir Glucuronide [cytosol] + H+ [cytosol]

434. beta-glucuronidase reaction product export Deleobuvir, periplasmatic (DLBtepp)
   Deleobuvir [cytosol] -> Deleobuvir [periplasm]

435. Deleobuvir diffusion extracellular to periplasm (DLBtex)
   Deleobuvir [extracellular space] <-> Deleobuvir [periplasm]

436. Dimethylamine diffusion extracellular to periplasm (DMAtex)
   Dimethylamine [extracellular space] <-> Dimethylamine [periplasm]

437. Dimethylamine transport via proton symport, reversible, periplasmatic (DMAt2rpp)
   Dimethylamine [periplasm] + H+ [periplasm] <-> Dimethylamine [cytosol] + H+ [cytosol]

438. Dimethyl sulfoxide diffusion extracellular to periplasm (DMSOtex)
   Dimethyl sulfoxide [extracellular space] <-> Dimethyl sulfoxide [periplasm]

439. Dimethyl sulfide diffusion extracellular to periplasm (DMStex)
   Dimethyl sulfide [extracellular space] <-> Dimethyl sulfide [periplasm]

440. beta-glucuronidase reaction product export 5-O-Desmethyl Donepezil, periplasmatic (DNPZ_5DEStepp)
   5-O-Desmethyl Donepezil [cytosol] -> 5-O-Desmethyl Donepezil [periplasm]

441. 5-O-Desmethyl Donepezil diffusion extracellular to periplasm (DNPZ_5DEStex)
   5-O-Desmethyl Donepezil [extracellular space] <-> 5-O-Desmethyl Donepezil [periplasm]

442. beta-glucuronidase reaction product export 6-O-Desmethyldonepezil, periplasmatic (DNPZ_6DEStepp)
   6-O-Desmethyldonepezil [cytosol] -> 6-O-Desmethyldonepezil [periplasm]

443. 6-O-Desmethyldonepezil diffusion extracellular to periplasm (DNPZ_6DEStex)
   6-O-Desmethyldonepezil [extracellular space] <-> 6-O-Desmethyldonepezil [periplasm]

444. Donepezil Metabolite M11 diffusion extracellular to periplasm (DNPZ_M11tex)
   Donepezil Metabolite M11 [extracellular space] <-> Donepezil Metabolite M11 [periplasm]

445. Glucuronate transport in via proton symport Donepezil Metabolite M11, periplasmatic (DNPZ_M11t2pp)
   Donepezil Metabolite M11 [periplasm] + H+ [periplasm] -> Donepezil Metabolite M11 [cytosol] + H+ [cytosol]

446. Donepezil Metabolite M12 diffusion extracellular to periplasm (DNPZ_M12tex)
   Donepezil Metabolite M12 [extracellular space] <-> Donepezil Metabolite M12 [periplasm]

447. Glucuronate transport in via proton symport Donepezil Metabolite M12, periplasmatic (DNPZ_M12t2pp)
   Donepezil Metabolite M12 [periplasm] + H+ [periplasm] -> Donepezil Metabolite M12 [cytosol] + H+ [cytosol]

448. Donepezil Metabolite M13 diffusion extracellular to periplasm (DNPZ_M13tex)
   Donepezil Metabolite M13 [extracellular space] <-> Donepezil Metabolite M13 [periplasm]

449. Glucuronate transport in via proton symport Donepezil Metabolite M13, periplasmatic (DNPZ_M13t2pp)
   Donepezil Metabolite M13 [periplasm] + H+ [periplasm] -> Donepezil Metabolite M13 [cytosol] + H+ [cytosol]

450. Donepezil Metabolite M14 diffusion extracellular to periplasm (DNPZ_M14tex)
   Donepezil Metabolite M14 [extracellular space] <-> Donepezil Metabolite M14 [periplasm]

451. Glucuronate transport in via proton symport Donepezil Metabolite M14, periplasmatic (DNPZ_M14t2pp)
   Donepezil Metabolite M14 [periplasm] + H+ [periplasm] -> Donepezil Metabolite M14 [cytosol] + H+ [cytosol]

452. beta-glucuronidase reaction product export Donepezil Metabolite M9, periplasmatic (DNPZ_M9tepp)
   Donepezil Metabolite M9 [cytosol] -> Donepezil Metabolite M9 [periplasm]

453. Donepezil Metabolite M9 diffusion extracellular to periplasm (DNPZ_M9tex)
   Donepezil Metabolite M9 [extracellular space] <-> Donepezil Metabolite M9 [periplasm]

454. Etravarine Dihydroxylated Glucuronide diffusion extracellular to periplasm (DOH_ETR_GLCtex)
   Etravarine Dihydroxylated Glucuronide [extracellular space] <-> Etravarine Dihydroxylated Glucuronide [periplasm]

455. Glucuronate transport in via proton symport Etravarine Dihydroxylated Glucuronide, periplasmatic (DOH_ETR_GLCt2pp)
   Etravarine Dihydroxylated Glucuronide [periplasm] + H+ [periplasm] -> Etravarine Dihydroxylated Glucuronide [cytosol] + H+ [cytosol]

456. beta-glucuronidase reaction product export Etravarine Dihydroxylated (M4  M5  M6), periplasmatic (DOH_ETRtepp)
   Etravarine Dihydroxylated (M4, M5, M6) [cytosol] -> Etravarine Dihydroxylated (M4, M5, M6) [periplasm]

457. Etravarine Dihydroxylated (M4, M5, M6) diffusion extracellular to periplasm (DOH_ETRtex)
   Etravarine Dihydroxylated (M4, M5, M6) [extracellular space] <-> Etravarine Dihydroxylated (M4, M5, M6) [periplasm]

458. Dihydroxyvoriconazole Glucuronide diffusion extracellular to periplasm (DOH_VCZ_GLCtex)
   Dihydroxyvoriconazole Glucuronide [extracellular space] <-> Dihydroxyvoriconazole Glucuronide [periplasm]

459. Glucuronate transport in via proton symport Dihydroxyvoriconazole Glucuronide, periplasmatic (DOH_VCZ_GLCt2pp)
   Dihydroxyvoriconazole Glucuronide [periplasm] + H+ [periplasm] -> Dihydroxyvoriconazole Glucuronide [cytosol] + H+ [cytosol]

460. beta-glucuronidase reaction product export Dihydroxyvoriconazole, periplasmatic (DOH_VCZtepp)
   Dihydroxyvoriconazole [cytosol] -> Dihydroxyvoriconazole [periplasm]

461. Dihydroxyvoriconazole diffusion extracellular to periplasm (DOH_VCZtex)
   Dihydroxyvoriconazole [extracellular space] <-> Dihydroxyvoriconazole [periplasm]

462. 2-deoxy-D-ribose diffusion extracellular to periplasm (DRIBtex)
   2-deoxy-D-ribose [extracellular space] <-> 2-deoxy-D-ribose [periplasm]

463. Deoxyribose transport via ABC system, periplasmatic (DRIBabcpp)
   ATP [cytosol] + 2-deoxy-D-ribose [periplasm] + H2O [cytosol] -> ADP [cytosol] + 2-deoxy-D-ribose [cytosol] + H+ [cytosol] + phosphate [cytosol]

464. Deoxyuridine diffusion extracellular to periplasm (DURItex)
   Deoxyuridine [extracellular space] <-> Deoxyuridine [periplasm]

465. deoxyuridine transport in via proton symport, periplasmatic (DURIt2pp)
   Deoxyuridine [periplasm] + H+ [periplasm] -> Deoxyuridine [cytosol] + H+ [cytosol]

466. Dextrorphan O-Glucuronide diffusion extracellular to periplasm (DXO_GLCtex)
   Dextrorphan O-Glucuronide [extracellular space] <-> Dextrorphan O-Glucuronide [periplasm]

467. Glucuronate transport in via proton symport Dextrorphan O-Glucuronide, periplasmatic (DXO_GLCt2pp)
   Dextrorphan O-Glucuronide [periplasm] + H+ [periplasm] -> Dextrorphan O-Glucuronide [cytosol] + H+ [cytosol]

468. beta-glucuronidase reaction product export Dextrorphan, periplasmatic (DXOtepp)
   Dextrorphan [cytosol] -> Dextrorphan [periplasm]

469. Dextrorphan diffusion extracellular to periplasm (DXOtex)
   Dextrorphan [extracellular space] <-> Dextrorphan [periplasm]

470. Efavirenz Glucuronide diffusion extracellular to periplasm (EFV_GLCtex)
   Efavirenz Glucuronide [extracellular space] <-> Efavirenz Glucuronide [periplasm]

471. Glucuronate transport in via proton symport Efavirenz Glucuronide, periplasmatic (EFV_GLCt2pp)
   Efavirenz Glucuronide [periplasm] + H+ [periplasm] -> Efavirenz Glucuronide [cytosol] + H+ [cytosol]

472. beta-glucuronidase reaction product export Efavirenz, periplasmatic (EFVtepp)
   Efavirenz [cytosol] -> Efavirenz [periplasm]

473. Efavirenz diffusion extracellular to periplasm (EFVtex)
   Efavirenz [extracellular space] <-> Efavirenz [periplasm]

474. Eltrombopag Glucuronide (M2) diffusion extracellular to periplasm (ELTR_GLCtex)
   Eltrombopag Glucuronide (M2) [extracellular space] <-> Eltrombopag Glucuronide (M2) [periplasm]

475. Glucuronate transport in via proton symport Eltrombopag Glucuronide (M2), periplasmatic (ELTR_GLCt2pp)
   Eltrombopag Glucuronide (M2) [periplasm] + H+ [periplasm] -> Eltrombopag Glucuronide (M2) [cytosol] + H+ [cytosol]

476. Eltrombopag M3 (Glucuronide Conjugate) diffusion extracellular to periplasm (ELTR_M3tex)
   Eltrombopag M3 (Glucuronide Conjugate) [extracellular space] <-> Eltrombopag M3 (Glucuronide Conjugate) [periplasm]

477. Glucuronate transport in via proton symport Eltrombopag M3 (Glucuronide Conjugate), periplasmatic (ELTR_M3t2pp)
   Eltrombopag M3 (Glucuronide Conjugate) [periplasm] + H+ [periplasm] -> Eltrombopag M3 (Glucuronide Conjugate) [cytosol] + H+ [cytosol]

478. Eltrombopag M4 (Glucuronide Conjugate) diffusion extracellular to periplasm (ELTR_M4tex)
   Eltrombopag M4 (Glucuronide Conjugate) [extracellular space] <-> Eltrombopag M4 (Glucuronide Conjugate) [periplasm]

479. Glucuronate transport in via proton symport Eltrombopag M4 (Glucuronide Conjugate), periplasmatic (ELTR_M4t2pp)
   Eltrombopag M4 (Glucuronide Conjugate) [periplasm] + H+ [periplasm] -> Eltrombopag M4 (Glucuronide Conjugate) [cytosol] + H+ [cytosol]

480. beta-glucuronidase reaction product export Eltrombopag, periplasmatic (ELTRtepp)
   Eltrombopag [cytosol] -> Eltrombopag [periplasm]

481. Eltrombopag diffusion extracellular to periplasm (ELTRtex)
   Eltrombopag [extracellular space] <-> Eltrombopag [periplasm]

482. 17beta-estradiol 3-glucosiduronic acid diffusion extracellular to periplasm (ESTRADIOLGLCtex)
   17beta-estradiol 3-glucosiduronic acid [extracellular space] <-> 17beta-estradiol 3-glucosiduronic acid [periplasm]

483. Glucuronate transport in via proton symport estradiol-17-glucuronide, periplasmatic (ESTRADIOLGLCt2ipp)
   17beta-estradiol 3-glucosiduronic acid [periplasm] + H+ [periplasm] -> 17beta-estradiol 3-glucosiduronic acid [cytosol] + H+ [cytosol]

484. beta-glucuronidase reaction product export estradiol, periplasmatic (ESTRADIOLtepp)
   Estradiol c [cytosol] -> Estradiol c [periplasm]

485. estradiol diffusion extracellular to periplasm (ESTRADIOLtex)
   Estradiol c [extracellular space] <-> Estradiol c [periplasm]

486. 16-Glucuronide-estriol diffusion extracellular to periplasm (ESTRIOLGLCtex)
   16-Glucuronide-estriol [extracellular space] <-> 16-Glucuronide-estriol [periplasm]

487. Glucuronate transport in via proton symport estriol-16-glucuronide, periplasmatic (ESTRIOLGLCt2pp)
   16-Glucuronide-estriol [periplasm] + H+ [periplasm] -> 16-Glucuronide-estriol [cytosol] + H+ [cytosol]

488. beta-glucuronidase reaction product export estriol, periplasmatic (ESTRIOLtepp)
   Estriol c [cytosol] -> Estriol c [periplasm]

489. estriol diffusion extracellular to periplasm (ESTRIOLtex)
   Estriol c [extracellular space] <-> Estriol c [periplasm]

490. estrone 3-glucosiduronic acid diffusion extracellular to periplasm (ESTRONEGLCtex)
   estrone 3-glucosiduronic acid [extracellular space] <-> estrone 3-glucosiduronic acid [periplasm]

491. Glucuronate transport in via proton symport Estrone-3-glucuronide, periplasmatic (ESTRONEGLCt2pp)
   estrone 3-glucosiduronic acid [periplasm] + H+ [periplasm] -> estrone 3-glucosiduronic acid [cytosol] + H+ [cytosol]

492. estrone diffusion extracellular to periplasm (ESTRONEtex)
   Estrone cytosol [extracellular space] <-> Estrone cytosol [periplasm]

493. beta-glucuronidase reaction product export estrone, periplasmatic (ESTRONEtpp)
   Estrone cytosol [cytosol] -> Estrone cytosol [periplasm]

494. etha[c] diffusion extracellular to periplasm (ETHAtex)
   Ethanolamine [extracellular space] <-> Ethanolamine [periplasm]

495. Ethanolamine transport in via proton symport, periplasmatic (ETHAt2pp)
   Ethanolamine [periplasm] + H+ [periplasm] -> Ethanolamine [cytosol] + H+ [cytosol]

496. ethanesulfonate diffusion extracellular to periplasm (ETHSO3tex)
   ethanesulfonate [extracellular space] <-> ethanesulfonate [periplasm]

497. ethanesulfonate transport via ABC system, periplasmatic (ETHSO3abcpp)
   ATP [cytosol] + ethanesulfonate [periplasm] + H2O [cytosol] -> ADP [cytosol] + ethanesulfonate [cytosol] + H+ [cytosol] + phosphate [cytosol]

498. ethanol diffusion extracellular to periplasm (ETOHtex)
   Ethanol [extracellular space] <-> Ethanol [periplasm]

499. ethanol reversible transport via proton symport, periplasmatic (ETOHt2rpp)
   Ethanol [periplasm] + H+ [periplasm] <-> Ethanol [cytosol] + H+ [cytosol]

500. Ezetimibe Glucuronide diffusion extracellular to periplasm (EZTMB_GLCtex)
   Ezetimibe Glucuronide [extracellular space] <-> Ezetimibe Glucuronide [periplasm]

501. Glucuronate transport in via proton symport Ezetimibe Glucuronide, periplasmatic (EZTMB_GLCt2pp)
   Ezetimibe Glucuronide [periplasm] + H+ [periplasm] -> Ezetimibe Glucuronide [cytosol] + H+ [cytosol]

502. beta-glucuronidase reaction product export Ezetimibe, periplasmatic (EZTMBtepp)
   Ezetimibe [cytosol] -> Ezetimibe [periplasm]

503. Ezetimibe diffusion extracellular to periplasm (EZTMBtex)
   Ezetimibe [extracellular space] <-> Ezetimibe [periplasm]

504. formaldehyde diffusion extracellular to periplasm (FALDtex)
   formaldehyde [extracellular space] <-> formaldehyde [periplasm]

505. Free Diffusion, periplasmatic (r1421pp)
   formaldehyde [periplasm] <-> formaldehyde [cytosol]

506. 5-Fluorocytosine diffusion extracellular to periplasm (FCSNtex)
   5-Fluorocytosine [extracellular space] <-> 5-Fluorocytosine [periplasm]

507. 5-fluorocytosine transport via Faciliated Diffusion, periplasmatic (FCSNtpp)
   5-Fluorocytosine [periplasm] <-> 5-Fluorocytosine [cytosol]

508. Fe2+ diffusion extracellular to periplasm (FE2tex)
   Fe2+ [extracellular space] <-> Fe2+ [periplasm]

509. iron (II) transport via ABC system, periplasmatic (FE2abcpp)
   ATP [cytosol] + Fe2+ [periplasm] + H2O [cytosol] -> ADP [cytosol] + Fe2+ [cytosol] + H+ [cytosol] + phosphate [cytosol]

510. Fe3+ diffusion extracellular to periplasm (FE3tex)
   Fe3+ [extracellular space] <-> Fe3+ [periplasm]

511. iron (III) transport via ABC system, periplasmatic (FE3abcpp), EC 3.6.3.30
   ATP [cytosol] + Fe3+ [periplasm] + H2O [cytosol] -> ADP [cytosol] + Fe3+ [cytosol] + H+ [cytosol] + phosphate [cytosol]

512. iron III transport, periplasmatic (FE3t4pp)
   Fe3+ [periplasm] -> Fe3+ [cytosol]

513. Ferrichrome diffusion extracellular to periplasm (FECRMtex)
   Ferrichrome [extracellular space] <-> Ferrichrome [periplasm]

514. Ferrichrome transport via ABC module, periplasmatic (FECRMabcpp), EC 3.6.3.34
   ATP [cytosol] + Ferrichrome [periplasm] + H2O [cytosol] -> ADP [cytosol] + Ferrichrome [cytosol] + H+ [cytosol] + phosphate [cytosol]

515. Folate secretion, periplasmatic (FOLtepp)
   Folate [cytosol] -> Folate [periplasm]

516. Folate diffusion extracellular to periplasm (FOLtex)
   Folate [extracellular space] <-> Folate [periplasm]

517. Formate diffusion extracellular to periplasm (FORtex)
   Formate [extracellular space] <-> Formate [periplasm]

518. formate transport in via proton symport, periplasmatic (FORt2rpp)
   Formate [periplasm] + H+ [periplasm] <-> Formate [cytosol] + H+ [cytosol]

519. D-Fructuronate diffusion extracellular to periplasm (FRUURtex)
   D-Fructuronate [extracellular space] <-> D-Fructuronate [periplasm]

520. D-fructuronate transport via proton symport, reversible, periplasmatic (FRUURt2rpp)
   D-Fructuronate [periplasm] + H+ [periplasm] <-> D-Fructuronate [cytosol] + H+ [cytosol]

521. D-Fructose diffusion extracellular to periplasm (FRUtex)
   D-Fructose [extracellular space] <-> D-Fructose [periplasm]

522. D-fructose transport via PEP:Pyr PTS, periplasmatic (FRUptspp)
   D-Fructose [periplasm] + Phosphoenolpyruvate [cytosol] -> D-Fructose 1-phosphate [cytosol] + Pyruvate [cytosol]

523. L-Fucose 1-phosphate diffusion extracellular to periplasm (FUC1P_Ltex)
   L-Fucose 1-phosphate [extracellular space] <-> L-Fucose 1-phosphate [periplasm]

524. Fucose 1-phosphate transport via phosphate antiport, periplasmatic (F1PPtpp)
   L-Fucose 1-phosphate [periplasm] + 2 phosphate [cytosol] <-> L-Fucose 1-phosphate [cytosol] + 2 phosphate [periplasm]

525. Fumarate diffusion extracellular to periplasm (FUMtex)
   Fumarate [extracellular space] <-> Fumarate [periplasm]

526. Fumarate transport via proton symport (2 H), periplasmatic (FUMt2_2pp)
   Fumarate [periplasm] + 2 H+ [periplasm] -> Fumarate [cytosol] + 2 H+ [cytosol]

527. Fumarate transport via diffusion, periplasmatic (FUMtpp)
   Fumarate [cytosol] <-> Fumarate [periplasm]

528. fumarate irreversible transport via symport, periplasmatic (FUMt2pp)
   Fumarate [periplasm] + H+ [periplasm] -> Fumarate [cytosol] + H+ [cytosol]

529. fluvstatin-glucuronide diffusion extracellular to periplasm (FVSGLUCtex)
   fluvstatin-glucuronide [extracellular space] <-> fluvstatin-glucuronide [periplasm]

530. Glucuronate transport in via proton symport fluvstatin-glucuronide, periplasmatic (FVSGLUCt2pp)
   fluvstatin-glucuronide [periplasm] + H+ [periplasm] -> fluvstatin-glucuronide [cytosol] + H+ [cytosol]

531. des-isopropyl-dihydro-fluvastatin-tetranor-glucuronide diffusion extracellular to periplasm (FVSTETGLUtex)
   des-isopropyl-dihydro-fluvastatin-tetranor-glucuronide [extracellular space] <-> des-isopropyl-dihydro-fluvastatin-tetranor-glucuronide [periplasm]

532. Glucuronate transport in via proton symport des-isopropyl-dihydro-fluvastatin-tetranor-glucuronide, periplasmatic (FVSTETGLUt2pp)
   des-isopropyl-dihydro-fluvastatin-tetranor-glucuronide [periplasm] + H+ [periplasm] -> des-isopropyl-dihydro-fluvastatin-tetranor-glucuronide [cytosol] + H+ [cytosol]

533. beta-glucuronidase reaction product export des-isopropyl-dihydro-fluvastatin-tetranor, periplasmatic (FVSTETtepp)
   des-isopropyl-dihydro-fluvastatin-tetranor [cytosol] -> des-isopropyl-dihydro-fluvastatin-tetranor [periplasm]

534. des-isopropyl-dihydro-fluvastatin-tetranor diffusion extracellular to periplasm (FVSTETtex)
   des-isopropyl-dihydro-fluvastatin-tetranor [extracellular space] <-> des-isopropyl-dihydro-fluvastatin-tetranor [periplasm]

535. beta-glucuronidase reaction product export fluvastatin, periplasmatic (FVStepp)
   fluvastatin [cytosol] -> fluvastatin [periplasm]

536. fluvastatin diffusion extracellular to periplasm (FVStex)
   fluvastatin [extracellular space] <-> fluvastatin [periplasm]

537. D-Glucose 6-phosphate diffusion extracellular to periplasm (G6Ptex)
   D-Glucose 6-phosphate [extracellular space] <-> D-Glucose 6-phosphate [periplasm]

538. Glucose-6-phosphate transport via phosphate antiport, periplasmatic (G6Pt6_2pp)
   D-Glucose 6-phosphate [periplasm] + 2 phosphate [cytosol] -> D-Glucose 6-phosphate [cytosol] + 2 phosphate [periplasm]

539. D-Galactonate diffusion extracellular to periplasm (GALCTN_Dtex)
   D-Galactonate [extracellular space] <-> D-Galactonate [periplasm]

540. D-galactonate transport via proton symport, reversible, periplasmatic (GALCTNt2rpp)
   D-Galactonate [periplasm] + H+ [periplasm] <-> D-Galactonate [cytosol] + H+ [cytosol]

541. D-Galactarate diffusion extracellular to periplasm (GALCT_Dtex)
   D-Galactarate [extracellular space] <-> D-Galactarate [periplasm]

542. galactarate transport in via proton symport, periplasmatic (GALACtpp)
   D-Galactarate [periplasm] + H+ [periplasm] <-> D-Galactarate [cytosol] + H+ [cytosol]

543. galactitol diffusion extracellular to periplasm (GALTtex)
   galactitol [extracellular space] <-> galactitol [periplasm]

544. Galactitol transport via PEP:Pyr PTS, periplasmatic (GALTptspp)
   galactitol [periplasm] + Phosphoenolpyruvate [cytosol] -> Galactitol 1-phosphate [cytosol] + Pyruvate [cytosol]

545. galacturonate transport in via proton symport, periplasmatic (GALURt2rpp)
   D-Galacturonate [cytosol] + H+ [cytosol] <-> D-Galacturonate [periplasm] + H+ [periplasm]

546. D-Galacturonate diffusion extracellular to periplasm (GALURtex)
   D-Galacturonate [extracellular space] <-> D-Galacturonate [periplasm]

547. D-Galactose diffusion extracellular to periplasm (GALtex)
   D-Galactose [extracellular space] <-> D-Galactose [periplasm]

548. D-galactose transport via ABC system, periplasmatic (GALabcpp), EC 3.6.3.17
   ATP [cytosol] + D-Galactose [periplasm] + H2O [cytosol] -> ADP [cytosol] + D-Galactose [cytosol] + H+ [cytosol] + phosphate [cytosol]

549. Galactose Transport (Uniport), periplasmatic (GALt1rpp)
   D-Galactose [periplasm] <-> D-Galactose [cytosol]

550. D-Galactose Transport via Proton Symport, periplasmatic (GALt2_2ipp)
   D-Galactose [periplasm] + 2 H+ [periplasm] -> D-Galactose [cytosol] + 2 H+ [cytosol]

551. D-Glucosamine diffusion extracellular to periplasm (GAMtex)
   D-Glucosamine [extracellular space] <-> D-Glucosamine [periplasm]

552. D-glucosamine transport via PEP:Pyr PTS, periplasmatic (GAMptspp)
   D-Glucosamine [periplasm] + Phosphoenolpyruvate [cytosol] -> D-Glucosamine 6-phosphate [cytosol] + Pyruvate [cytosol]

553. gamma-butyrobetaine transport, periplasmatic (GBBTNtpp)
   gamma-butyrobetaine [cytosol] -> gamma-butyrobetaine [periplasm]

554. Glycocholate diffusion extracellular to periplasm (GCHOLAtex)
   glycocholate [extracellular space] <-> glycocholate [periplasm]

555. glucuronide-conjugate of 3-methoxy-acetaminophen diffusion extracellular to periplasm (GLC3MEACPtex)
   glucuronide-conjugate of 3-methoxy-acetaminophen [extracellular space] <-> glucuronide-conjugate of 3-methoxy-acetaminophen [periplasm]

556. Glucuronate transport in via proton symport glucuronide-conjugate of 3-methoxy-acetaminophen, periplasmatic (GLC3MEACPt2pp)
   glucuronide-conjugate of 3-methoxy-acetaminophen [periplasm] + H+ [periplasm] -> glucuronide-conjugate of 3-methoxy-acetaminophen [cytosol] + H+ [cytosol]

557. D-gluconate diffusion extracellular to periplasm (GLCNtex)
   D-gluconate [extracellular space] <-> D-gluconate [periplasm]

558. D-gluconate transport via proton symport, reversible, periplasmatic (GLCNt2rpp)
   D-gluconate [periplasm] + H+ [periplasm] <-> D-gluconate [cytosol] + H+ [cytosol]

559. D-glucarate(2-) diffusion extracellular to periplasm (GLCRtex)
   D-glucarate(2-) [extracellular space] <-> D-glucarate(2-) [periplasm]

560. glucarate transport in via proton symport, periplasmatic (GLCRt2pp)
   D-glucarate(2-) [periplasm] + H+ [periplasm] <-> D-glucarate(2-) [cytosol] + H+ [cytosol]

561. D-glucuronate diffusion extracellular to periplasm (GLCURtex)
   D-glucuronate [extracellular space] <-> D-glucuronate [periplasm]

562. glucuronate transport in via proton symport, periplasmatic (GLCURt2rpp)
   D-glucuronate [periplasm] + H+ [periplasm] <-> D-glucuronate [cytosol] + H+ [cytosol]

563. D-glucose diffusion extracellular to periplasm (GLC_Dtex)
   D-glucose [extracellular space] <-> D-glucose [periplasm]

564. D-glucose transport via ABC system, periplasmatic (GLCabcpp), EC 3.6.3.17
   ATP [cytosol] + D-glucose [periplasm] + H2O [cytosol] -> ADP [cytosol] + D-glucose [cytosol] + H+ [cytosol] + phosphate [cytosol]

565. D-glucose transport via PEP:Pyr PTS, periplasmatic (GLCptspp)
   D-glucose [periplasm] + Phosphoenolpyruvate [cytosol] -> D-Glucose 6-phosphate [cytosol] + Pyruvate [cytosol]

566. D-glucose transport in via proton symport, periplasmatic (GLCt2pp)
   D-glucose [periplasm] + H+ [periplasm] -> D-glucose [cytosol] + H+ [cytosol]

567. L-glutamine diffusion extracellular to periplasm (GLN_Ltex)
   L-glutamine [extracellular space] <-> L-glutamine [periplasm]

568. L-glutamine transport via ABC system, periplasmatic (GLNabcpp), EC 3.6.3.21
   ATP [cytosol] + L-glutamine [periplasm] + H2O [cytosol] -> ADP [cytosol] + L-glutamine [cytosol] + H+ [cytosol] + phosphate [cytosol]

569. L-glutamine reversible transport via proton symport, periplasmatic (GLNt2rpp)
   L-glutamine [periplasm] + H+ [periplasm] <-> L-glutamine [cytosol] + H+ [cytosol]

570. Galantamine Glucuronide diffusion extracellular to periplasm (GLTMN_GLCtex)
   Galantamine Glucuronide [extracellular space] <-> Galantamine Glucuronide [periplasm]

571. Glucuronate transport in via proton symport Galantamine Glucuronide, periplasmatic (GLTMN_GLCt2pp)
   Galantamine Glucuronide [periplasm] + H+ [periplasm] -> Galantamine Glucuronide [cytosol] + H+ [cytosol]

572. beta-glucuronidase reaction product export Galantamine, periplasmatic (GLTMNtepp)
   Galantamine [cytosol] -> Galantamine [periplasm]

573. Galantamine diffusion extracellular to periplasm (GLTMNtex)
   Galantamine [extracellular space] <-> Galantamine [periplasm]

574. L-glutamate diffusion extracellular to periplasm (GLU_Ltex)
   L-glutamate [extracellular space] <-> L-glutamate [periplasm]

575. L-glutamate transport via ABC system, periplasmatic (GLUabcpp), EC 3.6.3.21
   ATP [cytosol] + L-glutamate [periplasm] + H2O [cytosol] -> ADP [cytosol] + L-glutamate [cytosol] + H+ [cytosol] + phosphate [cytosol]

576. L-glutamate transport in via proton symport, periplasmatic (GLUt2pp)
   L-glutamate [periplasm] + H+ [periplasm] -> L-glutamate [cytosol] + H+ [cytosol]